C5-Branched dibasic acid metabolism - Bordetella holmesii 44057
KEGG pathway bhm00660
Organism: Bordetella holmesii 44057 (Prokaryotes > Bacteria > Betaproteobacteria > Bordetella)
Derived from the reference map by orthology, which does not show that the pathway is active here.
Only part of this genome's gene assignments is listed here.
Class: Metabolism > Carbohydrate metabolism

Isoleucine biosynthesis, pyruvate => 2-oxobutanoate (module M00535, partly present):
Step 1: Pyruvate => (R)-2-Methylmalate. Reaction R07399.
Step 2: (R)-2-Methylmalate <=> 2-Methylmaleate. (R)-2-Methylmalate <=> 2-Methylmaleate + H2O (R03896, EC 4.2.1.35). Catalysed by 3-isopropylmalate/(R)-2-methylmalate dehydratase large subunit: D558_1011, leuC (D558_3193); 3-isopropylmalate/(R)-2-methylmalate dehydratase small subunit: leuD (D558_3194).
Step 3: 2-Methylmaleate <=> D-erythro-3-Methylmalate. 2-Methylmaleate + H2O <=> D-erythro-3-Methylmalate (R03898, EC 4.2.1.35). Catalysed by 3-isopropylmalate/(R)-2-methylmalate dehydratase large subunit: D558_1011, leuC; 3-isopropylmalate/(R)-2-methylmalate dehydratase small subunit: leuD.
Step 4: D-erythro-3-Methylmalate <=> 2-Oxobutanoate. 2-Oxobutanoate + CO2 + NADH + H+ <=> D-erythro-3-Methylmalate + NAD+ (R00994, EC 1.1.1.85). Catalysed by 3-isopropylmalate dehydrogenase: D558_3196.

Further reactions:
* Pyruvate => Parapyruvate. Parapyruvate <=> 2 Pyruvate (R00008, EC 4.1.3.17). Catalysed by 4-hydroxy-4-methyl-2-oxoglutarate aldolase: ligK (D558_0855).
* Pyruvate => (S)-2-Acetolactate. (S)-2-Acetolactate + CO2 <=> 2 Pyruvate (R00226, EC 2.2.1.6). Catalysed by acetolactate synthase I/II/III large subunit: D558_1649, ilvB (D558_3349); acetolactate synthase I/III small subunit: ilvN (D558_3348).
* cis-Aconitate => Itaconate. cis-Aconitate <=> Itaconate + CO2 (R02243, EC 4.1.1.6). Catalysed by aconitate decarboxylase: D558_0411.
* Itaconate <=> Itaconyl-CoA. ATP + Itaconate + CoA <=> ADP + Orthophosphate + Itaconyl-CoA (R02404, EC 6.2.1.5). Catalysed by succinyl-CoA synthetase alpha subunit: sucD (D558_3148); succinyl-CoA synthetase beta subunit: sucC (D558_3147).
* Itaconyl-CoA <=> Itaconate. Succinyl-CoA + Itaconate <=> Succinate + Itaconyl-CoA (R02407, EC 2.8.3.-). Catalysed by itaconate CoA-transferase: D558_1005.
* (3S)-Citramalyl-CoA <=> Pyruvate. (3S)-Citramalyl-CoA <=> Acetyl-CoA + Pyruvate (R00237, EC 4.1.3.25). Catalysed by (S)-citramalyl-CoA lyase: D558_1004.
* (3S)-Citramalyl-CoA <=> Itaconyl-CoA. (3S)-Citramalyl-CoA <=> Itaconyl-CoA + H2O (R02491, EC 4.2.1.56). Catalysed by itaconyl-CoA hydratase: D558_0125; itaconyl-CoA hydratase / mesaconyl-C4 CoA hydratase: D558_1006.
* (S)-2-Methylmalate <=> (3S)-Citramalyl-CoA. Succinyl-CoA + (S)-2-Methylmalate <=> Succinate + (3S)-Citramalyl-CoA (R03154, EC 2.8.3.22). Catalysed by itaconate CoA-transferase: D558_1005.
